Pathway: Phosphonate and phosphinate metabolism - Mesorhizobium sp. PAMC28654
KEGG pathway mesi00440
Organism: Mesorhizobium sp. PAMC28654 (Prokaryotes > Bacteria > Alphaproteobacteria > Mesorhizobium)
Derived from the reference map by orthology, which does not show that the pathway is active here.
Only part of this genome's gene assignments is listed here.
Class: Metabolism > Metabolism of other amino acids

Natural products containing carbon-phosphorous bonds, so-called C-P compounds, are derivatives of phosphonate and phosphinate with substitution of alkyl group for hydrogen of phosphorus-hydrogen bonds. C-P compounds have been found in many organisms, but only protists and bacteria, mostly Actinobacteria, have biosynthetic capacity. A common reaction in the biosynthetic pathway is C-P bond forming reaction from phosphoenolpyruvate (PEP) to phosphonopyruvate (PnPy) catalyzed by PEP phosphomutase. 2-Aminoethylphosphonate (AEP) is the most abundant C-P compound in the natural world. AEP derivatives include phosphonoprotein, phosphonoglycan, and phosphonolipid. Other known C-P compounds are bioactive substances used in medicine (antibiotics) and agriculture (herbicide) such as fosfomycin, FR-33289, rhizocticin, and bialaphos.

## Reactions
  Phosphonoacetaldehyde => Phosphonoacetate. Phosphonoacetaldehyde + NAD+ + H2O <=> Phosphonoacetate + NADH + H+ (R04251, EC 1.2.1.-). Catalysed by phosphonoacetaldehyde dehydrogenase: phnY (LGH82_12335).
  Phosphonoacetate => Acetate. Phosphonoacetate + H2O <=> Acetate + Orthophosphate (R00318, EC 3.11.1.2). Catalysed by phosphonoacetate hydrolase: phnA (LGH82_12340).
  Methylphosphonate => alpha-D-Ribose 1-methylphosphonate 5-triphosphate. ATP + Methylphosphonate <=> alpha-D-Ribose 1-methylphosphonate 5-triphosphate + Adenine (R10185, EC 2.7.8.37). Catalysed by alpha-D-ribose 1-methylphosphonate 5-triphosphate synthase subunit PhnL: phnL (LGH82_24535); alpha-D-ribose 1-methylphosphonate 5-triphosphate synthase subunit PhnH: phnH (LGH82_24555); alpha-D-ribose 1-methylphosphonate 5-triphosphate synthase subunit PhnG: phnG (LGH82_24560).
  alpha-D-Ribose 1-methylphosphonate 5-triphosphate => alpha-D-Ribose 1-methylphosphonate 5-phosphate. alpha-D-Ribose 1-methylphosphonate 5-triphosphate + H2O <=> alpha-D-Ribose 1-methylphosphonate 5-phosphate + Diphosphate (R10186, EC 3.6.1.63). Catalysed by alpha-D-ribose 1-methylphosphonate 5-triphosphate diphosphatase: LGH82_12650.
  alpha-D-Ribose 1,2-cyclic phosphate 5-phosphate => D-Ribose 1,5-bisphosphate. alpha-D-Ribose 1,2-cyclic phosphate 5-phosphate + H2O <=> D-Ribose 1,5-bisphosphate (R10205, EC 3.1.4.55). Catalysed by phosphoribosyl 1,2-cyclic phosphate phosphodiesterase: LGH82_04185.
